Bacteria_sp_5 (MetabioinfomicsLab/Sanguineti_2025_code): map00710
Organism: an organism or community that the file does not name
7 reactions and 5 genes.

- NAD + L-Malate <=> H+ + NADH + Oxaloacetate in the cytosol. (S)-malate:NAD+ oxidoreductase (EC 1.1.1.37), encoded by mca_mca_bin_89263_contig_106570_1203_2141 or mca_mca_bin_89263_contig_47226_963_1.
- D-fructose-1,6-bisphosphate <=> Glyceraldehyde3-phosphate + Glycerone-phosphate in the cytosol. D-fructose-1,6-bisphosphate D-glyceraldehyde-3-phosphate-lyase (glycerone-phosphate-forming) (EC 4.1.2.13, 4.1.2.7), encoded by mca_mca_bin_89263_contig_86435_468_1517.
- Glyceraldehyde3-phosphate <=> Glycerone-phosphate in the cytosol. D-glyceraldehyde-3-phosphate aldose-ketose-isomerase (EC 5.3.1.1), encoded by mca_mca_bin_89263_contig_71911_12_755.
- Sedoheptulose 1,7-bisphosphate <=> Glycerone-phosphate + D-Erythrose4-phosphate in the cytosol. Sedoheptulose 1,7-bisphosphate D-glyceraldehyde-3-phosphate-lyase (EC 4.1.2.13, 4.1.2.7), encoded by mca_mca_bin_89263_contig_86435_468_1517.
- D-fructose-1-phosphate <=> Glycerone-phosphate + D-Glyceraldehyde in the cytosol. D-Fructose 1-phosphate D-glyceraldehyde-3-phosphate-lyase (EC 4.1.2.13, 4.1.2.7), encoded by mca_mca_bin_89263_contig_86435_468_1517.
- 1,6-di-O-phosphonato-beta-D-fructofuranose <=> Glyceraldehyde3-phosphate + Glycerone-phosphate in the cytosol. beta-D-fructose-1,6-bisphosphate D-glyceraldehyde-3-phosphate-lyase (glycerone-phosphate-forming) (EC 4.1.2.13, 4.1.2.7), encoded by mca_mca_bin_89263_contig_86435_468_1517.
- ATP + 3-Phosphoglycerate <=> ADP + 1,3-Bisphospho-D-glycerate in the cytosol. ATP:3-phospho-D-glycerate 1-phosphotransferase (EC 2.7.2.3), encoded by mca_mca_bin_89263_contig_69029_777_1958.